Glycolysis / Gluconeogenesis in an organism or community that the file does not name
Subsystem of lane121s003986_megahit (franciscozorrilla/soil_auxo), a genome-scale metabolic model of an organism or community that the file does not name. It holds 19 reactions and 26 genes.
The model file names no subsystems; reactions are grouped by the subsystem or pathway that their identifiers have in BiGG, VMH, KEGG or MetaCyc, so a group may be only a fragment of its pathway.

- Ethanol + NADP+ ⇌ Acetaldehyde + H+ + NADPH in the cytosol. Alcohol dehydrogenase (ethanol, NADP) (EC 1.1.1.1, 1.1.1.184, 1.1.1.2, 1.1.1.21, 1.1.1.71), encoded by k141_57_flag_0_multi_256_9665_len_387475_185 or k141_74_flag_0_multi_276_0000_len_471354_274.
- D-Glycerate 2-phosphate ⇌ H2O + Phosphoenolpyruvate in the cytosol. Enolase (EC 4.2.1.11), encoded by k141_68_flag_0_multi_264_9771_len_276970_138.
- ADP + H+ + Phosphoenolpyruvate → ATP + Pyruvate in the cytosol. Pyruvate kinase (EC 2.7.1.40), encoded by k141_62_flag_0_multi_264_0199_len_759741_205 or k141_68_flag_0_multi_264_9771_len_276970_47.
- CoA + NAD+ + Pyruvate → Acetyl-CoA + CO2 + NADH in the cytosol. Pyruvate dehydrogenase (EC 1.2.1.51, 1.2.4.1, 1.8.1.4, 2.3.1.12), encoded by k141_71_flag_0_multi_256_9951_len_625144_287 or (k141_62_flag_0_multi_264_0199_len_759741_195 and k141_71_flag_0_multi_256_9951_len_625144_287) or (k141_30_flag_0_multi_267_9449_len_116503_29 and k141_62_flag_0_multi_264_0199_len_759741_1 and k141_62_flag_0_multi_264_0199_len_759741_2).
- ATP + H2O + Pyruvate → AMP + 2 H+ + Phosphoenolpyruvate + Phosphate in the cytosol. Phosphoenolpyruvate synthase (EC 2.7.9.2), encoded by k141_23_flag_0_multi_261_9546_len_69157_63.
- D-Fructose 1,6-bisphosphate ⇌ Dihydroxyacetone phosphate + Glyceraldehyde 3-phosphate in the cytosol. Fructose-bisphosphate aldolase (EC 4.1.2.13), encoded by k141_57_flag_0_multi_256_9665_len_387475_314.
- Dihydroxyacetone phosphate ⇌ Glyceraldehyde 3-phosphate in the cytosol. Triose-phosphate isomerase (EC 5.3.1.1), encoded by k141_61_flag_0_multi_262_9609_len_80469_61.
- D-Fructose 6-phosphate ⇌ Dihydroxyacetone + Glyceraldehyde 3-phosphate in the cytosol. Fructose 6-phosphate aldolase (EC 4.1.2), no gene assigned.
- Glyceraldehyde 3-phosphate + NAD+ + Phosphate ⇌ 3-Phospho-D-glyceroyl phosphate + H+ + NADH in the cytosol. Glyceraldehyde-3-phosphate dehydrogenase (EC 1.2.1.12, 1.2.1.59), encoded by k141_62_flag_0_multi_264_0199_len_759741_203.
- 3-Phospho-D-glycerate + ATP ⇌ 3-Phospho-D-glyceroyl phosphate + ADP in the cytosol. Phosphoglycerate kinase (EC 2.7.2.3), encoded by k141_62_flag_0_multi_264_0199_len_759741_215.
- D-Fructose 1,6-bisphosphate + H2O → D-Fructose 6-phosphate + Phosphate in the cytosol. Fructose-bisphosphatase (EC 3.1.3.11), encoded by k141_35_flag_1_multi_266_8995_len_129818_78.
- D-Glucose 6-phosphate ⇌ D-Fructose 6-phosphate in the cytosol. Glucose-6-phosphate isomerase (EC 5.3.1.9), encoded by k141_68_flag_0_multi_264_9771_len_276970_144.
- D-Glucose (glc__bD_c) ⇌ D-Glucose (glc__D_c) in the cytosol. Aldose 1-epimerase (glucose), encoded by k141_35_flag_1_multi_266_8995_len_129818_106.
- ATP + D-Glucose → ADP + D-Glucose 6-phosphate + H+ in the cytosol. Hexokinase (D-glucose:ATP) (EC 2.7.1.1, 2.7.1.2), encoded by k141_38_flag_0_multi_266_9805_len_163777_49 or k141_74_flag_0_multi_276_0000_len_471354_381.
- D-Glucose 6-phosphate + H2O → D-Glucose + Phosphate in the cytosol. Glucose-6-phosphate phosphatase (EC 3.1.3.58, 3.1.3.9), encoded by k141_57_flag_0_multi_256_9665_len_387475_302.
- GTP + Oxaloacetate → CO2 + GDP + Phosphoenolpyruvate in the cytosol. Phosphoenolpyruvate carboxykinase (GTP) (EC 4.1.1.32), encoded by k141_62_flag_0_multi_264_0199_len_759741_275.
- D-Glycerate 2-phosphate ⇌ 3-Phospho-D-glycerate in the cytosol. Phosphoglycerate mutase (EC 5.4.2.1, 5.4.2.11, 5.4.2.12), encoded by k141_38_flag_0_multi_266_9805_len_163777_111 or k141_69_flag_0_multi_274_9595_len_162335_41.
- Glycogen C6H10O5 → Branching glycogen in the cytosol. 1,4-alpha-glucan branching enzyme (glycogen -> bglycogen) (EC 2.4.1.18), encoded by k141_67_flag_1_multi_266_0000_len_248294_193.
- Branching glycogen → Glycogen C6H10O5 in the cytosol. Glycogen debranching enzyme (bglycogen -> glycogen) (EC 2.4.1.18), encoded by k141_74_flag_0_multi_276_0000_len_471354_121.

Genes: k141_57_flag_0_multi_256_9665_len_387475_185, k141_74_flag_0_multi_276_0000_len_471354_274, k141_68_flag_0_multi_264_9771_len_276970_138, k141_57_flag_0_multi_256_9665_len_387475_314, k141_35_flag_1_multi_266_8995_len_129818_78, k141_57_flag_0_multi_256_9665_len_387475_302, k141_35_flag_1_multi_266_8995_len_129818_106, k141_62_flag_0_multi_264_0199_len_759741_203, k141_67_flag_1_multi_266_0000_len_248294_193, k141_74_flag_0_multi_276_0000_len_471354_121, k141_38_flag_0_multi_266_9805_len_163777_49, k141_74_flag_0_multi_276_0000_len_471354_381, k141_71_flag_0_multi_256_9951_len_625144_287, k141_62_flag_0_multi_264_0199_len_759741_195, k141_30_flag_0_multi_267_9449_len_116503_29, k141_62_flag_0_multi_264_0199_len_759741_1, k141_62_flag_0_multi_264_0199_len_759741_2, k141_62_flag_0_multi_264_0199_len_759741_275, k141_68_flag_0_multi_264_9771_len_276970_144, k141_62_flag_0_multi_264_0199_len_759741_215, k141_38_flag_0_multi_266_9805_len_163777_111, k141_69_flag_0_multi_274_9595_len_162335_41, k141_23_flag_0_multi_261_9546_len_69157_63, k141_62_flag_0_multi_264_0199_len_759741_205, k141_68_flag_0_multi_264_9771_len_276970_47, k141_61_flag_0_multi_262_9609_len_80469_61